Monobactam biosynthesis - Mycobacterium tuberculosis variant bovis AF2122/97
KEGG pathway mbo00261
Organism: Mycobacterium tuberculosis variant bovis AF2122/97 (Prokaryotes > Bacteria > Actinomycetota > Mycobacterium)
Genes are placed on KEGG's reference pathway by orthology. The organism may not use every step.
Class: Metabolism > Biosynthesis of other secondary metabolites

Monobactams are beta-lactam antibiotics containing a monocyclic beta-lactam nucleus, which is structurally different from penicillin and cephalosporin core structures with another fused ring. This diagram shows biosynthesis of nocardicin A, a naturally occurring monobactam, via the pentapeptide formed by condensation of L-4-hydroxyphenylglycine (L-pHPG), L-arginine and L-serine. Other naturally occurring monobactams are also shown but the biosynthetic pathway is not yet fully characterized. Sulfazecin and other 3-aminomonobactamic acid derivatives are derived from serine or threonine, and tabtoxinine-beta-lactam is a phytotoxin. Aztreonam, a synthetic monobactam originally isolated as SQ 26,180 from Chromobacterium violaceum, is the first clinically used monobactam.

Reactions
L-4-Hydroxyphenylglycine + L-Arginine + L-Serine => Nocardicin G. 5 ATP + 3 L-4-Hydroxyphenylglycine + L-Arginine + L-Serine + H2O <=> 5 AMP + 5 Diphosphate + Nocardicin G + L-4-Hydroxyphenylglycyl-L-arginine (R10880). Catalysed by MbtH protein: mbtH (BQ2027_MB2398C).
L-Aspartate => 4-Phospho-L-aspartate. ATP + L-Aspartate <=> ADP + 4-Phospho-L-aspartate (R00480, EC 2.7.2.4). Catalysed by aspartate kinase: ask (BQ2027_MB3736C).
Sulfate => Adenylyl sulfate. ATP + Sulfate <=> Diphosphate + Adenylyl sulfate (R00529, EC 2.7.7.4). Catalysed by bifunctional enzyme CysN/CysC: cysN (BQ2027_MB1317); sulfate adenylyltransferase subunit 2: cysD (BQ2027_MB1316).
Pyruvate + L-Aspartate 4-semialdehyde => (2S,4S)-4-Hydroxy-2,3,4,5-tetrahydrodipicolinate. L-Aspartate 4-semialdehyde + Pyruvate <=> (2S,4S)-4-Hydroxy-2,3,4,5-tetrahydrodipicolinate + H2O (R10147, EC 4.3.3.7). Catalysed by 4-hydroxy-tetrahydrodipicolinate synthase: dapA (BQ2027_MB2774C).
(2S,4S)-4-Hydroxy-2,3,4,5-tetrahydrodipicolinate => 2,3,4,5-Tetrahydrodipicolinate. 2,3,4,5-Tetrahydrodipicolinate + NAD+ + H2O <=> (2S,4S)-4-Hydroxy-2,3,4,5-tetrahydrodipicolinate + NADH + H+ (R04198, EC 1.17.1.8). Catalysed by 4-hydroxy-tetrahydrodipicolinate reductase: dapB (BQ2027_MB2795C).
(2S,4S)-4-Hydroxy-2,3,4,5-tetrahydrodipicolinate => 2,3,4,5-Tetrahydrodipicolinate. 2,3,4,5-Tetrahydrodipicolinate + NADP+ + H2O <=> (2S,4S)-4-Hydroxy-2,3,4,5-tetrahydrodipicolinate + NADPH + H+ (R04199, EC 1.17.1.8). Catalysed by 4-hydroxy-tetrahydrodipicolinate reductase: dapB.

Other genes on the map
asd (BQ2027_MB3735C): ASPARTATE-SEMIALDEHYDE DEHYDROGENASE ASD (ASA DEHYDROGENASE) (ASADH) (ASPARTIC SEMIALDEHYDE DEHYDROGENASE) (L-ASPARTATE-BETA-SEMIALDEHYDE DEHYDROGENASE) [K00133; EC 1.2.1.11]
